Reactions with no subsystem in Acetobacterium woodii (strain ATCC 29683 / DSM 1030 / JCM 2381 / KCTC 1655) (part 2 of 4)
Subsystem of Path2Models BMID000000140582, a genome-scale metabolic model of Acetobacterium woodii (strain ATCC 29683 / DSM 1030 / JCM 2381 / KCTC 1655). It holds 573 reactions and 449 genes.

136. MNXR62271_i, EC 1.1.5.5
   ethanol + L-glutamine residue ⇌ an ubiquinol + acetaldehyde  (intracellular)
   Genes: MetaCyc_GI4Q_415_MONOMER or MetaCyc_GI4Q_566_MONOMER or MetaCyc_GI4Q_617_MONOMER or MetaCyc_GI4Q_621_MONOMER or MetaCyc_GI4Q_630_MONOMER or MetaCyc_GI4Q_1487_MONOMER or MetaCyc_GI4Q_2539_MONOMER or MetaCyc_GI4Q_2635_MONOMER

137. MNXR64189_i, EC 1.3.5.1
   succinate(2-) + L-glutamine residue ⇌ an ubiquinol + fumarate(2-)  (intracellular)

138. MNXR63900_i, EC 1.1.5.3
   L-glutamine residue + sn-glycerol 3-phosphate(2-) ⇌ an ubiquinol + glycerone phosphate  (intracellular)

139. MNXR61961_i, EC 1.1.5.2
   beta-D-glucose + L-glutamine residue ⇌ an ubiquinol + D-glucono-1,5-lactone  (intracellular)

140. MNXR63948_i, EC 1.3.5.2, 1.3.99.11
   (S)-dihydroorotate + L-glutamine residue ⇌ an ubiquinol + orotate  (intracellular)
   Genes: MetaCyc_GI4Q_1618_MONOMER

141. MNXR63940_i, EC 1.7.99.4
   nitrite + H2O + L-glutamine residue ⇌ an ubiquinol + nitrate  (intracellular)
   Genes: MetaCyc_GI4Q_1904_MONOMER

142. MNXR62049_i, EC 1.9.6.1
   nitrite + ferricytochrome ⇌ nitrate + ferrocytochrome  (intracellular)
   Genes: MetaCyc_GI4Q_1904_MONOMER

143. MNXR52426_i, EC 1.7.5.1
   2 H(+) + nitrite + H2O + a menaquinone ⇌ 2 H(+) + nitrate + a menaquinol  (intracellular)
   Genes: MetaCyc_GI4Q_1904_MONOMER

144. MNXR52452_i, EC 1.1.5.4
   a menaquinol + oxaloacetate ⇌ a menaquinone + (S)-malate  (intracellular)

145. MNXR52112_i, EC 1.3.5.4
   succinate(2-) + a menaquinone ⇌ a menaquinol + fumarate(2-)  (intracellular)
   Genes: MetaCyc_GI4Q_1178_MONOMER

146. MNXR63934_i, EC 1.3.5.3
   protoporphyrinogen(2-) + 3 a menaquinone ⇌ 3 a menaquinol + Protoporphyrin  (intracellular)

147. MNXR22505_i, EC 4.3.2.1
   L-canavanine + fumarate(2-) ⇌ canavaninosuccinate  (intracellular)
   Genes: MetaCyc_GI4Q_1351_MONOMER

148. MNXR20784_i, EC 6.3.4.5
   H(+) + canavaninosuccinate + diphosphate(3-) + AMP ⇌ O-ureidohomoserine + ATP + L-aspartate(1-)  (intracellular)
   Genes: MetaCyc_GI4Q_1352_MONOMER

149. MNXR23556_i, EC 2.1.3.-
   carbamoyl phosphate(2-) + L-canaline ⇌ O-ureidohomoserine + phosphate  (intracellular)
   Genes: MetaCyc_GI4Q_860_MONOMER or MetaCyc_GI4Q_1223_MONOMER

150. N-Acyl-L-aspartate amidohydrolase (MNXR54127_i), EC 3.5.1.15
   H2O + N-acyl-L-aspartic acid ⇌ L-aspartate(1-) + fatty acid anion  (intracellular)
   Genes: MetaCyc_GI4Q_35_MONOMER

151. aldehyde:NADP+ oxidoreductase (MNXR7114_i), EC 1.2.1.4, 1.2.1.5
   H2O + aldehyde + NADP(+) ⇌ 2 H(+) + NADPH + fatty acid anion  (intracellular)
   Genes: MetaCyc_GI4Q_2716_MONOMER or MetaCyc_GI4Q_3370_MONOMER

152. Monocarboxylic acid amide amidohydrolase (MNXR35946_i), EC 3.5.1.4
   H2O + monocarboxylic acid amide ⇌ H(+) + NH4(+) + fatty acid anion  (intracellular)
   Genes: MetaCyc_GI4Q_236_MONOMER

153. MNXR62931_i, EC 1.4.3.19
   H(+) + 2-iminoacetate + H2O ⇌ NH4(+) + glyoxylate  (intracellular)

154. MNXR22522_i
   2 H2O + acetyl-CoA(4-) ⇌ 5 H(+) + CoA + glyoxylate  (intracellular)

155. sarcosine:oxygen oxidoreductase (deaminating) (MNXR8029_i), EC 1.4.3.19
   H2O + sarcosine + dioxygen ⇌ hydrogen peroxide + methylammonium + glyoxylate  (intracellular)
   Genes: MetaCyc_GI4Q_720_MONOMER or MetaCyc_GI4Q_723_MONOMER

156. MNXR24226_i
   H(+) + NH4(+) ⇌ NH4(+)  (intracellular)

157. MNXR37249_i, EC 3.5.4.8
   H2O + 4-aminoimidazole ⇌ 2 H(+) + NH4(+) + 4-imidazolone  (intracellular)

158. MNXR37275_i, EC 3.5.2.-
   H(+) + H2O + 4-imidazolone ⇌ N-formimidoylglycine zwitterion  (intracellular)

159. acetyl-phosphate ammonia:thioredoxin disulfide oxidoreductase(glycine-forming) (MNXR8038_i), EC 1.21.4.2
   H(+) + thioredoxin + glycine + phosphate ⇌ thioredoxin disulfide + NH4(+) + H2O + acetyl phosphate(2-)  (intracellular)

160. 2,3-diaminopropanoate ammonia-lyase (adding water; pyruvate-forming) (MNXR1428_i), EC 4.3.1.15
   H(+) + 3-amino-L-alanine + H2O ⇌ 2 NH4(+) + pyruvate  (intracellular)
   Genes: MetaCyc_GI4Q_1227_MONOMER

161. MNXR21402_i
   N-acetylmuramoyl-L-alanyl-D-isoglutaminyl-N-(β-D-asparatyl)-L-lysyl-D-alanine-diphosphoundecaprenyl-N-acetylglucosamine + NH4(+) ⇌ N-acetylmuramoyl-L-alanyl-D-isoglutaminyl-N-(β-D-asparaginyl)-L-lysyl-D-alanine-diphosphoundecaprenyl-N-acetylglucosamine + H2O  (intracellular)

162. MNXR62355_i, EC 2.4.1.129
   H(+) + a peptidoglycan dimer (tetrapeptide) + Undecaprenyl diphosphate ⇌ 2 N-acetylmuramoyl-L-alanyl-D-isoglutaminyl-N-(β-D-asparaginyl)-L-lysyl-D-alanine-diphosphoundecaprenyl-N-acetylglucosamine  (intracellular)

163. MNXR21404_i
   H(+) + N-acetylmuramoyl-L-alanyl-D-glutamyl-L-lysyl-D-alanine-diphosphoundecaprenyl-N-acetylglucosamine + NH4(+) ⇌ H(+) + N-acetylmuramoyl-L-alanyl-D-isoglutaminyl-L-lysyl-D-alanyl-diphosphoundecaprenyl-N-acetylglucosamine + H2O  (intracellular)

164. MNXR21403_i, EC 6.3.1.12
   H(+) + N-acetylmuramoyl-L-alanyl-D-isoglutaminyl-N-(β-D-asparatyl)-L-lysyl-D-alanine-diphosphoundecaprenyl-N-acetylglucosamine + ADP + phosphate ⇌ N-acetylmuramoyl-L-alanyl-D-isoglutaminyl-L-lysyl-D-alanyl-diphosphoundecaprenyl-N-acetylglucosamine + ATP + D-aspartate(1-)  (intracellular)

165. MNXR61471_i, EC 1.7.2.2
   7 H(+) + nitrite + 6 a reduced c-type cytochrome ⇌ NH4(+) + 2 H2O + 6 ferricytochrome c  (intracellular)
   Genes: MetaCyc_GI4Q_1015_MONOMER

166. MNXR63083_i, EC 1.7.2.-
   3 H(+) + a reduced c-type cytochrome + nitric oxide ⇌ ferricytochrome c + hydroxylamine  (intracellular)

167. MNXR62554_i, EC 1.7.2.4
   H2O + 2 ferricytochrome c + dinitrogen ⇌ 2 H(+) + 2 a reduced c-type cytochrome + dinitrogen oxide  (intracellular)

168. MNXR62051_i, EC 1.7.2.1
   H2O + nitric oxide + ferricytochrome c ⇌ 2 H(+) + nitrite + a reduced c-type cytochrome  (intracellular)
   Genes: MetaCyc_GI4Q_1015_MONOMER

169. MNXR62050_i, EC 1.7.2.5
   H2O + 2 ferricytochrome c + dinitrogen oxide ⇌ 2 H(+) + 2 a reduced c-type cytochrome + 2 nitric oxide  (intracellular)
   Genes: MetaCyc_GI4Q_1480_MONOMER

170. R09996 (MNXR21517_i)
   dioxygen + dinitrogen ⇌ 2 nitric oxide  (intracellular)

171. MNXR24220_i, EC 1.7.2.2
   7 H(+) + nitrite + 6 a reduced cytochrome c552 ⇌ 6 an oxidized cytochrome c552 + NH4(+) + 2 H2O  (intracellular)

172. RXN-13854
   NH4(+) + 2 H2O + 3 NAD(+) ⇌ nitrite + 3 NADH(2-) + 4 H(+)  (intracellular)
   Genes: MetaCyc_GI4Q_1015_MONOMER

173. MNXR22689_i, EC 1.1.1.1
   H(+) + NADH(2-) + 3-indoleglycolaldehyde ⇌ NAD(+) + indole-3-glycol  (intracellular)
   Genes: MetaCyc_GI4Q_415_MONOMER or MetaCyc_GI4Q_566_MONOMER or MetaCyc_GI4Q_617_MONOMER or MetaCyc_GI4Q_621_MONOMER or MetaCyc_GI4Q_630_MONOMER or MetaCyc_GI4Q_1487_MONOMER or MetaCyc_GI4Q_2539_MONOMER or MetaCyc_GI4Q_2635_MONOMER

174. MNXR22890_i, EC 1.1.1.1
   H(+) + NADH(2-) + isobutyraldehyde ⇌ isobutanol + NAD(+)  (intracellular)
   Genes: MetaCyc_GI4Q_415_MONOMER or MetaCyc_GI4Q_566_MONOMER or MetaCyc_GI4Q_617_MONOMER or MetaCyc_GI4Q_621_MONOMER or MetaCyc_GI4Q_630_MONOMER or MetaCyc_GI4Q_1487_MONOMER or MetaCyc_GI4Q_2539_MONOMER or MetaCyc_GI4Q_2635_MONOMER

175. MNXR583_i, EC 1.1.1.-
   H(+) + NADH(2-) + 2-oxoglutarate ⇌ (R)-2-hydroxyglutarate + NAD(+)  (intracellular)

176. MNXR58194_i, EC 2.8.3.12
   3 H(+) + acetate + 2-Hydroxyglutaryl-CoA ⇌ 4 H(+) + acetyl-CoA(4-) + (R)-2-hydroxyglutarate  (intracellular)

177. MNXR61851_i, EC 2.3.1.9
   CoA + acetoacetyl-CoA ⇌ 2 acetyl-CoA(4-)  (intracellular)

178. MNXR63000_i
   H(+) + CoA + H2O + N-acetylglutaminylglutamine ⇌ acetyl-CoA(4-) + 2 L-glutamine zwitterion  (intracellular)

179. MNXR22346_i, EC 3.1.2.-
   H2O + 3-[(3aS,4S,5R,7aS)-5-hydroxy-7a-methyl-1-oxo-octahydro-1H-inden-4-yl]-3-oxopropanoyl-CoA ⇌ H(+) + 3-[(3aS,4S,5R,7aS)-5-hydroxy-7a-methyl-1-oxo-octahydro-1H-indene-4-carboxylate + acetyl-CoA(4-)  (intracellular)

180. acetyl-CoA:phosphinothricin N-acetyltransferase (MNXR8812_i), EC 2.3.1.183
   H(+) + CoA + N-acetylphosphinatothricinate(2-) ⇌ acetyl-CoA(4-) + phosphinothricin(1-)  (intracellular)
   Genes: MetaCyc_GI4Q_1079_MONOMER

181. MNXR61853_i, EC 2.3.1.169
   CoA + a [methyl-Co(III) corrinoid Fe-S protein] + carbon monoxide ⇌ acetyl-CoA(4-) + a [Co(I) corrinoid Fe-S protein]  (intracellular)
   Genes: MetaCyc_GI4Q_1074_MONOMER or MetaCyc_GI4Q_3366_MONOMER

182. MNXR20546_i, EC 2.1.1.258
   5-methyltetrahydrofolate(2-) + a [Co(I) corrinoid Fe-S protein] ⇌ (6S)-5,6,7,8-tetrahydrofolate + a [methyl-Co(III) corrinoid Fe-S protein]  (intracellular)
   Genes: MetaCyc_GI4Q_1071_MONOMER

183. R09093 (MNXR18591_i)
   (6R)-5,10-methylenetetrahydrofolate + H2O ⇌ formaldehyde + (6S)-5,6,7,8-tetrahydrofolate  (intracellular)

184. MNXR24757_i, EC 1.5.8.3
   H2O + an oxidized electron-transfer flavoprotein + sarcosine ⇌ a reduced electron-transfer flavoprotein + glycine + formaldehyde  (intracellular)

185. MNXR20180_i, EC 1.3.8.1
   crotonoyl-CoA(4-) + a reduced electron-transfer flavoprotein ⇌ an oxidized electron-transfer flavoprotein + butanoyl-CoA  (intracellular)

186. MNXR61623_i, EC 2.8.3.9
   acetoacetate + butanoyl-CoA ⇌ butyrate + acetoacetyl-CoA  (intracellular)
   Genes: MetaCyc_GI4Q_1095_MONOMER or MetaCyc_GI4Q_1096_MONOMER

187. butanoate:NAD+ delta2-oxidoreductase (MNXR7241_i), EC 1.3.1.31
   H(+) + NADH(2-) + but-2-enoate ⇌ butyrate + NAD(+)  (intracellular)
   Genes: MetaCyc_GI4Q_2054_MONOMER or MetaCyc_GI4Q_3149_MONOMER or MetaCyc_GI4Q_3297_MONOMER or MetaCyc_GI4Q_3402_MONOMER

188. MNXR22908_i, EC 1.1.1.1
   H(+) + NADH(2-) + 2-methylbutanal ⇌ 2-methylbutan-1-ol + NAD(+)  (intracellular)
   Genes: MetaCyc_GI4Q_415_MONOMER or MetaCyc_GI4Q_566_MONOMER or MetaCyc_GI4Q_617_MONOMER or MetaCyc_GI4Q_621_MONOMER or MetaCyc_GI4Q_630_MONOMER or MetaCyc_GI4Q_1487_MONOMER or MetaCyc_GI4Q_2539_MONOMER or MetaCyc_GI4Q_2635_MONOMER

189. MNXR26379_i, EC 1.17.1.4
   2 H(+) + NADH(2-) + urate ⇌ 9H-xanthine + H2O + NAD(+)  (intracellular)
   Genes: MetaCyc_GI4Q_1231_MONOMER

190. MNXR21032_i, EC 1.1.1.1
   H(+) + NADH(2-) + (5-hydroxyindol-3-yl)acetaldehyde ⇌ NAD(+) + 5-hydroxytryptophol  (intracellular)
   Genes: MetaCyc_GI4Q_415_MONOMER or MetaCyc_GI4Q_566_MONOMER or MetaCyc_GI4Q_617_MONOMER or MetaCyc_GI4Q_621_MONOMER or MetaCyc_GI4Q_630_MONOMER or MetaCyc_GI4Q_1487_MONOMER or MetaCyc_GI4Q_2539_MONOMER or MetaCyc_GI4Q_2635_MONOMER

191. MNXR23934_i, EC 1.3.1.9
   H(+) + NADH(2-) + a trans-octadec-2-enoyl-[acp] ⇌ a stearoyl-[acp] + NAD(+)  (intracellular)

192. MNXR63775_i, EC 3.1.2.14
   H2O + a stearoyl-[acp] ⇌ H(+) + stearate + holo-[acyl-carrier protein]  (intracellular)

193. MNXR37888_i, EC 3.1.2.14
   H2O + a palmitoleoyl-[acp] ⇌ H(+) + holo-[acyl-carrier protein] + palmitoleate  (intracellular)

194. RXN3O-1803
   a palmitoyl-[acp] + a malonyl-[acp] ⇌ a 3-oxo-stearoyl-[acp] + CO(2) + holo-[acyl-carrier protein]  (intracellular)

195. MNXR23932_i, EC 1.1.1.100
   H(+) + a 3-oxo-stearoyl-[acp] + NADPH ⇌ a (R)-3-hydroxystearoyl-[acp] + NADP(+)  (intracellular)

196. MNXR23933_i, EC 4.2.1.59
   a trans-octadec-2-enoyl-[acp] + H2O ⇌ a (R)-3-hydroxystearoyl-[acp]  (intracellular)

197. MNXR64017_i, EC 1.1.1.100
   H(+) + a cis,cis-delta15,33-3-oxo-C52:2-[acp] + NADPH ⇌ a cis,cis-delta15,33-3-hydroxy C52:2-[acp] + NADP(+)  (intracellular)
   Genes: MetaCyc_GI4Q_1210_MONOMER or MetaCyc_GI4Q_1238_MONOMER or MetaCyc_GI4Q_1329_MONOMER or MetaCyc_GI4Q_1772_MONOMER or MetaCyc_GI4Q_1838_MONOMER or MetaCyc_GI4Q_1915_MONOMER or MetaCyc_GI4Q_2298_MONOMER or MetaCyc_GI4Q_2333_MONOMER or MetaCyc_GI4Q_2335_MONOMER

198. MNXR22677_i
   H(+) + N-acetyl-L-2-aminoadipate 6-phosphate + NADPH ⇌ N-acetyl-L-2-aminoadipate semialdehyde + NADP(+) + phosphate  (intracellular)
   Genes: MetaCyc_GI4Q_1353_MONOMER

199. MNXR64080_i, EC 1.1.1.100
   H(+) + a cis-delta5-3-oxo-C24:1-[acp] + NADPH ⇌ a cis-delta5-3-hydroxyC24:1-[acp] + NADP(+)  (intracellular)

200. MNXR64056_i, EC 1.1.1.100
   H(+) + a cis,cis-delta7,25-3-oxo-C44:2-[acp] + NADPH ⇌ a cis,cis-delta7,25-3-hydroxyC44:2-[acp] + NADP(+)  (intracellular)
   Genes: MetaCyc_GI4Q_1210_MONOMER or MetaCyc_GI4Q_1238_MONOMER or MetaCyc_GI4Q_1329_MONOMER or MetaCyc_GI4Q_1772_MONOMER or MetaCyc_GI4Q_1838_MONOMER or MetaCyc_GI4Q_1915_MONOMER or MetaCyc_GI4Q_2298_MONOMER or MetaCyc_GI4Q_2333_MONOMER or MetaCyc_GI4Q_2335_MONOMER

201. MNXR62742_i, EC 1.1.1.100
   H(+) + NADPH + a 3-oxo-docosapentaenoyl [acp] ⇌ NADP(+) + 3R-hydroxy-docosapentaenoyl [acp]  (intracellular)

202. MNXR20969_i, EC 1.1.1.100
   H(+) + a 3-oxo-cis-Δ9-hexadecenoyl-[acp] + NADPH ⇌ a 3R-hydroxy cis Δ9-hexadecenoyl-[acp] + NADP(+)  (intracellular)

203. MNXR20970_i, EC 4.2.1.59
   a 3R-hydroxy cis Δ9-hexadecenoyl-[acp] ⇌ a trans-Δ3-cis-Δ9-hexadecenoyl-[acp] + H2O  (intracellular)

204. MNXR20971_i, EC 1.3.1.10
   H(+) + a trans-Δ3-cis-Δ9-hexadecenoyl-[acp] + NADPH ⇌ NADP(+) + a palmitoleoyl-[acp]  (intracellular)

205. MNXR36778_i, EC 2.3.1.179
   a 3-oxo-cis-vaccenoyl-[acp] + CO(2) + holo-[acyl-carrier protein] ⇌ a palmitoleoyl-[acp] + a malonyl-[acp]  (intracellular)

206. MNXR47463_i, EC 2.3.1.41
   CO(2) + an acetoacetyl-[acp] + holo-[acyl-carrier protein] ⇌ acetyl-[acyl-carrier protein] + a malonyl-[acp]  (intracellular)
   Genes: MetaCyc_GI4Q_1914_MONOMER or MetaCyc_GI4Q_1919_MONOMER

207. MNXR19386_i, EC 2.3.1.180
   CoA + CO(2) + an acetoacetyl-[acp] ⇌ acetyl-CoA(4-) + a malonyl-[acp]  (intracellular)
   Genes: MetaCyc_GI4Q_1914_MONOMER or MetaCyc_GI4Q_1919_MONOMER

208. MNXR24531_i, EC 2.3.1.41
   CoA + CO(2) + a 3-oxo-behenoyl-[acp] ⇌ icosanoyl-CoA(4-) + a malonyl-[acp]  (intracellular)
   Genes: MetaCyc_GI4Q_1914_MONOMER or MetaCyc_GI4Q_1919_MONOMER

209. MNXR37931_i
   a cis-Δ3-decenoyl-[acp] + a malonyl-[acp] ⇌ a 3-oxo-cis-Δ5-dodecenoyl-[acp] + CO(2) + holo-[acyl-carrier protein]  (intracellular)
   Genes: MetaCyc_GI4Q_1914_MONOMER or MetaCyc_GI4Q_1919_MONOMER

210. MNXR24130_i, EC 1.1.1.100
   H(+) + a 3-oxo-cis-Δ5-dodecenoyl-[acp] + NADPH ⇌ a 3R-hydroxy cis Δ5-dodecenoyl-[acp] + NADP(+)  (intracellular)
   Genes: MetaCyc_GI4Q_1210_MONOMER or MetaCyc_GI4Q_1238_MONOMER or MetaCyc_GI4Q_1329_MONOMER or MetaCyc_GI4Q_1772_MONOMER or MetaCyc_GI4Q_1838_MONOMER or MetaCyc_GI4Q_1915_MONOMER or MetaCyc_GI4Q_2298_MONOMER or MetaCyc_GI4Q_2333_MONOMER or MetaCyc_GI4Q_2335_MONOMER

211. MNXR24131_i, EC 4.2.1.59
   a trans-Δ3-cis-Δ5-dodecenoyl-[acp] + H2O ⇌ a 3R-hydroxy cis Δ5-dodecenoyl-[acp]  (intracellular)
   Genes: MetaCyc_GI4Q_1912_MONOMER

212. MNXR23864_i, EC 1.1.1.100
   H(+) + NADPH + a 3-oxo-hexanoyl-[acp] ⇌ an (R)-3-hydroxyhexanoyl-[acp] + NADP(+)  (intracellular)

213. MNXR23865_i, EC 4.2.1.59
   H2O + a trans hex-2-enoyl-[acp] ⇌ an (R)-3-hydroxyhexanoyl-[acp]  (intracellular)

214. MNXR64086_i, EC 1.1.1.100
   H(+) + a cis-delta17-3-oxo-C36:1-[acp] + NADPH ⇌ a cis-delta17-3-hydroxyC36:1-[acp] + NADP(+)  (intracellular)

215. MNXR62733_i, EC 1.1.1.100
   H(+) + NADPH + 3-oxo-eicosatrienoyl-CoA ⇌ NADP(+) + 3-hydroxy-eicosatrienoyl-CoA  (intracellular)
   Genes: MetaCyc_GI4Q_1210_MONOMER or MetaCyc_GI4Q_1238_MONOMER or MetaCyc_GI4Q_1329_MONOMER or MetaCyc_GI4Q_1772_MONOMER or MetaCyc_GI4Q_1838_MONOMER or MetaCyc_GI4Q_1915_MONOMER or MetaCyc_GI4Q_2298_MONOMER or MetaCyc_GI4Q_2333_MONOMER or MetaCyc_GI4Q_2335_MONOMER

216. MNXR23861_i, EC 1.1.1.100
   H(+) + NADPH + an acetoacetyl-[acp] ⇌ NADP(+) + a (R)-3-hydroxybutanoyl-[acp]  (intracellular)
   Genes: MetaCyc_GI4Q_1210_MONOMER or MetaCyc_GI4Q_1238_MONOMER or MetaCyc_GI4Q_1329_MONOMER or MetaCyc_GI4Q_1772_MONOMER or MetaCyc_GI4Q_1838_MONOMER or MetaCyc_GI4Q_1915_MONOMER or MetaCyc_GI4Q_2298_MONOMER or MetaCyc_GI4Q_2333_MONOMER or MetaCyc_GI4Q_2335_MONOMER

217. MNXR20006_i, EC 4.2.1.59
   H2O + a crotonyl-[acp] ⇌ a (R)-3-hydroxybutanoyl-[acp]  (intracellular)

218. MNXR62989_i, EC 1.1.1.100
   H(+) + NADPH + 3-oxo-docosapentaenoyl-CoA ⇌ NADP(+) + 3-hydroxy-docosapentaenoyl-CoA  (intracellular)
   Genes: MetaCyc_GI4Q_1210_MONOMER or MetaCyc_GI4Q_1238_MONOMER or MetaCyc_GI4Q_1329_MONOMER or MetaCyc_GI4Q_1772_MONOMER or MetaCyc_GI4Q_1838_MONOMER or MetaCyc_GI4Q_1915_MONOMER or MetaCyc_GI4Q_2298_MONOMER or MetaCyc_GI4Q_2333_MONOMER or MetaCyc_GI4Q_2335_MONOMER

219. MNXR5632_i, EC 1.1.1.-, 1.1.1.42
   H(+) + oxalatosuccinate(3-) + NADPH ⇌ D-threo-isocitrate(3-) + NADP(+)  (intracellular)

220. MNXR3069_i, EC 1.1.1.42
   D-threo-isocitrate(3-) + NADP(+) ⇌ CO(2) + 2-oxoglutarate + NADPH  (intracellular)
   Genes: MetaCyc_GI4Q_1396_MONOMER

221. MNXR22886_i, EC 4.1.1.72
   H(+) + 3-methyl-2-oxobutanoate ⇌ CO(2) + isobutyraldehyde  (intracellular)

222. MNXR63788_i, EC 2.3.1.41
   H(+) + a palmitoyl-[acp] + malonyl-CoA ⇌ a 3-oxo-stearoyl-[acp] + CoA + CO(2)  (intracellular)

223. MNXR61462_i, EC 1.2.2.4
   2 H(+) + 2 ferrocytochrome b-561 + CO(2) ⇌ 2 ferricytochrome b-561 + H2O + carbon monoxide  (intracellular)
   Genes: MetaCyc_GI4Q_1072_MONOMER or MetaCyc_GI4Q_1903_MONOMER or MetaCyc_GI4Q_3366_MONOMER

224. MNXR63521_i
   H2O + dichlorocarbene ⇌ 2 H(+) + 2 Cl(-) + carbon monoxide  (intracellular)

225. MNXR58298_i, EC 1.2.99.2
   H2O + carbon monoxide + an oxidized electron acceptor ⇌ CO(2) + AH2  (intracellular)
   Genes: MetaCyc_GI4Q_1903_MONOMER

226. MNXR63518_i
   2 H(+) + Cl(-) + trichloromethyl(.) + an oxidized electron acceptor ⇌ AH2 + tetrachloromethane  (intracellular)
   Genes: MetaCyc_GI4Q_1069_MONOMER or MetaCyc_GI4Q_1070_MONOMER

227. MNXR63520_i
   2 H(+) + Cl(-) + dichlorocarbene + an oxidized electron acceptor ⇌ AH2 + trichloromethyl(.)  (intracellular)

228. formate:acceptor oxidoreductase (MNXR57340_i), EC 1.1.99.33
   H(+) + formate + an oxidized electron acceptor ⇌ CO(2) + AH2  (intracellular)
   Genes: MetaCyc_GI4Q_818_MONOMER or MetaCyc_GI4Q_820_MONOMER

229. MNXR63289_i
   H(+) + 2-acetyllactate + an oxidized electron acceptor ⇌ CO(2) + butane-2,3-dione + AH2  (intracellular)

230. MNXR55115_i, EC 3.5.1.6
   H(+) + H(+) + 3-ureido-isobutyrate + H2O ⇌ CO(2) + NH4(+) + (R)-3-aminoisobutyric acid zwitterion  (intracellular)

231. 4-(phosphonooxy)threonine:NAD oxidoreductase (MNXR16307_i), EC 1.1.1.262
   NADH(2-) + 3-ammonio-2-oxopropyl phosphate(1-) + CO(2) ⇌ 4-(phosphonooxy)-L-threonine + NAD(+)  (intracellular)
   Genes: MetaCyc_GI4Q_1553_MONOMER

232. MNXR22345_i, EC 1.1.1.35
   H(+) + NADH(2-) + 3-[(3aS,4S,5R,7aS)-5-hydroxy-7a-methyl-1-oxo-octahydro-1H-inden-4-yl]-3-oxopropanoyl-CoA ⇌ NAD(+) + 3-[(3aS,4S,5R,7aS)-5-hydroxy-7a-methyl-1-oxo-octahydro-1H-inden-4-yl]-3-hydroxypropanoyl-CoA  (intracellular)

233. MNXR22344_i, EC 4.2.1.-
   H2O + (2E)-3-[(3aS,4S,5R,7aS)-5-hydroxy-7a-methyl-1-oxo-octahydro-1H-inden-4-yl]prop-2-enoyl-CoA ⇌ 3-[(3aS,4S,5R,7aS)-5-hydroxy-7a-methyl-1-oxo-octahydro-1H-inden-4-yl]-3-hydroxypropanoyl-CoA  (intracellular)

234. MNXR62675_i, EC 1.2.1.-
   H(+) + NADH(2-) + propanoyl-CoA ⇌ CoA + NAD(+) + propanal  (intracellular)
   Genes: MetaCyc_GI4Q_2575_MONOMER

235. MNXR20704_i, EC 1.2.1.3
   H2O + octanal + NAD(+) ⇌ 2 H(+) + NADH(2-) + octanoate  (intracellular)
   Genes: MetaCyc_GI4Q_2716_MONOMER or MetaCyc_GI4Q_3370_MONOMER

236. MNXR64148_i, EC 1.2.1.-
   H2O + fatty aldehyde + NAD(+) ⇌ 2 H(+) + NADH(2-) + a straight chain 2,3,4-saturated fatty acid  (intracellular)

237. MNXR64149_i, EC 6.2.1.-
   diphosphate(3-) + AMP + a straight chain 2,3,4-saturated fatty acyl CoA ⇌ CoA + ATP + a straight chain 2,3,4-saturated fatty acid  (intracellular)
   Genes: MetaCyc_GI4Q_2299_MONOMER

238. RXN0-7024
   (-)-ureidoglycolate + NAD(+) ⇌ oxalurate + NADH(2-) + H(+)  (intracellular)
   Genes: MetaCyc_GI4Q_1675_MONOMER

239. RXN66-479
   phytenal: C20H38O + NAD(+) + H2O ⇌ phytenate: C20H37O2 + NADH(2-) + 2 H(+)  (intracellular)

240. acetyl-CoA:acetoin O-acetyltransferase (MNXR9077_i), EC 2.3.1.190
   H(+) + NADH(2-) + acetyl-CoA(4-) + acetaldehyde ⇌ CoA + acetoin + NAD(+)  (intracellular)

241. MNXR23378_i, EC 1.8.1.4
   H(+) + NADH(2-) + a [glycine-cleavage complex H protein] N6-lipoyl-L-lysine ⇌ a [glycine-cleavage complex H protein] N6-dihydrolipoyl-L-lysine + NAD(+)  (intracellular)
   Genes: MetaCyc_GI4Q_169_MONOMER or MetaCyc_GI4Q_930_MONOMER or MetaCyc_GI4Q_2338_MONOMER

242. MNXR20390_i, EC 2.1.2.10
   a [glycine-cleavage complex H protein] N6-aminomethyldihydrolipoyl-L-lysine + (6S)-5,6,7,8-tetrahydrofolate ⇌ a [glycine-cleavage complex H protein] N6-dihydrolipoyl-L-lysine + NH4(+) + (6R)-5,10-methylenetetrahydrofolate  (intracellular)
   Genes: MetaCyc_GI4Q_3278_MONOMER

243. MNXR37222_i, EC 2.5.1.61
   4 H(+) + H2O + 4 porphobilinogen(1-) ⇌ 4 H(+) + 4 NH4(+) + hydroxymethylbilane  (intracellular)
   Genes: MetaCyc_GI4Q_3027_MONOMER

244. MNXR61473_i, EC 1.8.1.4
   H(+) + NADH(2-) + a [lipoyl-carrier protein] N6-lipoyl-L-lysine ⇌ a [lipoyl-carrier protein] N6-dihydrolipoyl-L-lysine + NAD(+)  (intracellular)
   Genes: MetaCyc_GI4Q_169_MONOMER or MetaCyc_GI4Q_930_MONOMER or MetaCyc_GI4Q_1252_MONOMER or MetaCyc_GI4Q_2338_MONOMER

245. MNXR22917_i, EC 1.8.1.4
   H(+) + NADH(2-) + a [2-oxoglutarate dehydrogenase E2 protein] N6-lipoyl-L-lysine ⇌ a [2-oxoglutarate dehydrogenase E2 protein] N6-dihydrolipoyl-L-lysine + NAD(+)  (intracellular)

246. Dihydrolipoamide:NAD+ oxidoreductase (MNXR55548_i), EC 1.8.1.4
   H(+) + NADH(2-) + lipoamide ⇌ (R)-dihydrolipoamide + NAD(+)  (intracellular)
   Genes: MetaCyc_GI4Q_169_MONOMER or MetaCyc_GI4Q_930_MONOMER or MetaCyc_GI4Q_1252_MONOMER or MetaCyc_GI4Q_2338_MONOMER

247. MNXR24110_i, EC 1.8.1.4
   H(+) + NADH(2-) + a [pyruvate dehydrogenase E2 protein] N6-lipoyl-L-lysine ⇌ a [pyruvate dehydrogenase E2 protein] N6-dihydrolipoyl-L-lysine + NAD(+)  (intracellular)
   Genes: MetaCyc_GI4Q_1249_MONOMER or MetaCyc_GI4Q_1250_MONOMER or MetaCyc_GI4Q_2340_MONOMER or MetaCyc_GI4Q_2341_MONOMER or MetaCyc_GI4Q_2959_MONOMER or MetaCyc_GI4Q_2960_MONOMER

248. MNXR24111_i, EC 2.3.1.12
   CoA + a [pyruvate dehydrogenase E2 protein] N6-S-acetyldihydrolipoyl-L-lysine ⇌ a [pyruvate dehydrogenase E2 protein] N6-dihydrolipoyl-L-lysine + acetyl-CoA(4-)  (intracellular)
   Genes: MetaCyc_GI4Q_1249_MONOMER or MetaCyc_GI4Q_1250_MONOMER or MetaCyc_GI4Q_2340_MONOMER or MetaCyc_GI4Q_2341_MONOMER or MetaCyc_GI4Q_2959_MONOMER or MetaCyc_GI4Q_2960_MONOMER

249. MNXR24159_i, EC 1.-.-.-
   NADH(2-) + Ox-Hybrid-Cluster-Proteins ⇌ Red-Hybrid-Cluster-Proteins + NAD(+)  (intracellular)
   Genes: MetaCyc_GI4Q_1379_MONOMER

250. MNXR22348_i
   NADH(2-) + H2O ⇌ (6S)-6beta-hydroxy-1,4,5,6-tetrahydronicotinamide adenine dinucleotide  (intracellular)

251. RXN66-480
   phytenate: C20H37O2 + ATP + CoA ⇌ phytenoyl-CoA: C41H68N7O17P3S + AMP + diphosphate(3-)  (intracellular)
   Genes: MetaCyc_GI4Q_2299_MONOMER

252. MNXR20176_i, EC 6.3.4.15
   a biotinylated [BCCP monomer] + diphosphate(3-) + AMP ⇌ a [biotin-carboxyl-carrier protein monomer] + ATP + biotin  (intracellular)
   Genes: MetaCyc_GI4Q_66_MONOMER

253. MNXR63196_i, EC 6.3.4.19
   2 H(+) + diphosphate(3-) + AMP + a [tRNAIle2]-2-lysidine34 ⇌ a [tRNAIle2]-cytidine34 + ATP + L-lysinium(1+)  (intracellular)
   Genes: MetaCyc_GI4Q_2982_MONOMER

254. MNXR55232_i
   2-Amino-4-hydroxy-6-hydroxymethyl-7,8-dihydropteridine diphosphate + 4-(β-D-ribofuranosyl)aminobenzene-5'-phosphate ⇌ 2 H(+) + diphosphate(3-) + 7,8-H2pterin-6-yl-methyl-4-(β-D-ribofuranosyl)aminobenzene 5'-phosphate  (intracellular)
   Genes: MetaCyc_GI4Q_1090_MONOMER or MetaCyc_GI4Q_2272_MONOMER

255. MNXR55353_i, EC 6.2.1.3
   diphosphate(3-) + (Z)-15-tetracosenoyl-CoA + AMP ⇌ CoA + ATP + nervonate  (intracellular)
   Genes: MetaCyc_GI4Q_2299_MONOMER

256. RXN66-484
   pristanate + CoA + ATP ⇌ pristanoyl-CoA + diphosphate(3-) + AMP  (intracellular)
   Genes: MetaCyc_GI4Q_2299_MONOMER

257. MNXR1994_i, EC 6.2.1.3
   caprate + CoA + ATP ⇌ diphosphate(3-) + AMP + decanoyl-CoA  (intracellular)
   Genes: MetaCyc_GI4Q_2299_MONOMER

258. MNXR2010_i, EC 6.2.1.3
   diphosphate(3-) + AMP + oleoyl-CoA(4-) ⇌ CoA + ATP + oleate  (intracellular)
   Genes: MetaCyc_GI4Q_2299_MONOMER

259. MNXR22988_i, EC 6.2.1.3
   diphosphate(3-) + AMP + acyl-CoA ⇌ CoA + ATP + oleate  (intracellular)
   Genes: MetaCyc_GI4Q_2299_MONOMER

260. MNXR62726_i, EC 6.2.1.3
   diphosphate(3-) + AMP + eicosapentaenoyl-CoA ⇌ CoA + all-cis-5,8,11,14,17-icosapentaenoate + ATP  (intracellular)
   Genes: MetaCyc_GI4Q_2299_MONOMER

261. MNXR62670_i, EC 6.2.1.3
   2 H(+) + 3-oxocholest-4-en-26-oate + CoA + ATP ⇌ diphosphate(3-) + AMP + 3-oxocholest-4-en-26-oyl-CoA  (intracellular)
   Genes: MetaCyc_GI4Q_2299_MONOMER

262. MNXR55347_i, EC 6.2.1.3
   diphosphate(3-) + AMP + α-linolenoyl-CoA ⇌ CoA + ATP + alpha-linolenate  (intracellular)
   Genes: MetaCyc_GI4Q_2299_MONOMER

263. MNXR22341_i, EC 6.2.1.3
   diphosphate(3-) + AMP + 3-[(3aS,4S,7aS)-7a-methyl-1,5-dioxo-octahydro-1H-inden-4-yl]propanoyl-CoA ⇌ CoA + ATP + 9,17-dioxo-1,2,3,4,10,19-hexanorandrostan-5-oate  (intracellular)
   Genes: MetaCyc_GI4Q_2299_MONOMER

264. MNXR64141_i, EC 6.2.1.-
   diphosphate(3-) + AMP + a 3-methyl-branched 2,3,4-saturated fatty acyl-CoA ⇌ CoA + ATP + a 3-methyl-branched 2,3,4-saturated fatty acid  (intracellular)
   Genes: MetaCyc_GI4Q_2299_MONOMER

265. MNXR63935_i, EC 2.5.1.75
   Dimethylallyl diphosphate + polynucleotide ⇌ diphosphate(3-) + a tRNA containing N6-dimethylallyladenosine  (intracellular)
   Genes: MetaCyc_GI4Q_2208_MONOMER

266. MNXR2015_i, EC 6.2.1.3
   diphosphate(3-) + AMP + linoleoyl-CoA(4-) ⇌ CoA + linoleate + ATP  (intracellular)
   Genes: MetaCyc_GI4Q_2299_MONOMER

267. RXN66-483
   a 2-methyl branched 2,3,4-saturated fatty acid: + CoA + ATP ⇌ a 2-methyl branched 2,3,4-saturated fatty acyl-CoA: + diphosphate(3-) + AMP  (intracellular)
   Genes: MetaCyc_GI4Q_2299_MONOMER

268. MNXR2041_i, EC 6.2.1.2, 6.2.1.3
   diphosphate(3-) + AMP + octanoyl-CoA(4-) ⇌ CoA + ATP + octanoate  (intracellular)
   Genes: MetaCyc_GI4Q_2299_MONOMER

269. MNXR63945_i, EC 3.1.7.2
   H(+) + diphosphate(3-) + GTP ⇌ H(+) + guanosine 3'-diphosphate 5'-triphosphate + H2O  (intracellular)
   Genes: MetaCyc_GI4Q_2177_MONOMER

270. GTP:GTP guanylyltransferase (MNXR8828_i), EC 2.7.7.65
   2 diphosphate(3-) + c-di-GMP(2-) ⇌ 2 GTP  (intracellular)
   Genes: MetaCyc_GI4Q_564_MONOMER or MetaCyc_GI4Q_567_MONOMER or MetaCyc_GI4Q_572_MONOMER or MetaCyc_GI4Q_578_MONOMER or MetaCyc_GI4Q_582_MONOMER or MetaCyc_GI4Q_585_MONOMER or MetaCyc_GI4Q_1400_MONOMER or MetaCyc_GI4Q_1552_MONOMER or MetaCyc_GI4Q_1557_MONOMER or MetaCyc_GI4Q_1851_MONOMER or MetaCyc_GI4Q_2062_MONOMER or MetaCyc_GI4Q_2769_MONOMER or MetaCyc_GI4Q_3143_MONOMER or MetaCyc_GI4Q_3163_MONOMER or MetaCyc_GI4Q_3267_MONOMER or MetaCyc_GI4Q_3268_MONOMER or MetaCyc_GI4Q_3273_MONOMER or MetaCyc_GI4Q_3373_MONOMER

271. diphosphate phosphohydrolase (MNXR4373_i), EC 3.6.1.1
   H(+) + 2 phosphate ⇌ diphosphate(3-) + H2O  (intracellular)
   Genes: MetaCyc_GI4Q_660_MONOMER or MetaCyc_GI4Q_1654_MONOMER

272. Deoxynucleoside triphosphate:DNA deoxynucleotidyltransferase (MNXR59141_i), EC 2.7.7.31, 2.7.7.49, 2.7.7.7
   2'-deoxyribonucleoside triphosphate + DNA ⇌ diphosphate(3-) + DNA  (intracellular)
   Genes: MetaCyc_GI4Q_2_MONOMER or MetaCyc_GI4Q_1161_MONOMER or MetaCyc_GI4Q_1276_MONOMER or MetaCyc_GI4Q_1502_MONOMER or MetaCyc_GI4Q_1504_MONOMER or MetaCyc_GI4Q_1658_MONOMER or MetaCyc_GI4Q_1780_MONOMER or MetaCyc_GI4Q_2134_MONOMER or MetaCyc_GI4Q_2543_MONOMER or MetaCyc_GI4Q_146_MONOMER or MetaCyc_GI4Q_1159_MONOMER or MetaCyc_GI4Q_1173_MONOMER or MetaCyc_GI4Q_1503_MONOMER

273. MNXR61646_i, EC 3.1.21.4, 3.1.21.5
   H2O + DNA ⇌ a double stranded DNA with 5'-terminal phosphate  (intracellular)
   Genes: MetaCyc_GI4Q_1858_MONOMER

274. MNXR61655_i, EC 3.1.26.4
   H2O + a RNA-DNA hybrid ⇌ DNA + a nucleoside monophosphate  (intracellular)
   Genes: MetaCyc_GI4Q_1678_MONOMER or MetaCyc_GI4Q_2108_MONOMER

275. 5'-ribonucleotide phosphohydrolase (MNXR36394_i), EC 3.1.3.31, 3.1.3.5
   H2O + a nucleoside monophosphate ⇌ ribonucleoside + phosphate  (intracellular)
   Genes: MetaCyc_GI4Q_182_MONOMER

276. MNXR38001_i, EC 3.1.13.5
   a tRNA precursor with a 5' extension and a short 3' extension ⇌ a tRNA precursor with a 5' extension + a nucleoside monophosphate  (intracellular)

277. MNXR37944_i, EC 3.1.13.1
   a tRNA precursor with a 5' extension and a long 3' trailer ⇌ a tRNA precursor with a 5' extension + a nucleoside monophosphate  (intracellular)
   Genes: MetaCyc_GI4Q_1691_MONOMER

278. MNXR24308_i, EC 3.1.26.5
   a tRNA precursor with a 5' extension ⇌ a single-stranded RNA + an uncharged tRNA  (intracellular)
   Genes: MetaCyc_GI4Q_986_MONOMER or MetaCyc_GI4Q_3561_MONOMER

279. MNXR19663_i, EC 3.1.26.3
   RNase III mRNA processing substrate ⇌ RNase III processing product mRNA + 2 a single-stranded RNA  (intracellular)
   Genes: MetaCyc_GI4Q_986_MONOMER or MetaCyc_GI4Q_2120_MONOMER

280. MNXR19665_i, EC 3.1.26.5
   a tRNA precursor with a 5' extension and a short 3' extension ⇌ a single-stranded RNA + a tRNA precursor with a short 3' extension  (intracellular)
   Genes: MetaCyc_GI4Q_986_MONOMER or MetaCyc_GI4Q_3561_MONOMER

281. MNXR19661_i, EC 3.1.26.12
   RNase E degradation substrate mRNA ⇌ a single-stranded RNA  (intracellular)
   Genes: MetaCyc_GI4Q_986_MONOMER

282. MNXR24321_i, EC 3.1.26.12
   RNase E mRNA processing substrate ⇌ RNase E processing product mRNA + a single-stranded RNA  (intracellular)
   Genes: MetaCyc_GI4Q_986_MONOMER

283. MNXR24322_i, EC 3.1.26.12
   5S rRNA + 2 a single-stranded RNA ⇌ 9S rRNA  (intracellular)
   Genes: MetaCyc_GI4Q_986_MONOMER

284. MNXR24323_i, EC 3.1.26.12
   RNase G degradation substrate mRNA ⇌ 2 a single-stranded RNA  (intracellular)
   Genes: MetaCyc_GI4Q_986_MONOMER

285. MNXR38002_i, EC 3.1.13.5
   a tRNA precursor with a short 3' extension ⇌ an uncharged tRNA + a nucleoside monophosphate  (intracellular)

286. MNXR38000_i, EC 2.7.7.56
   ribonucleoside diphosphate + an uncharged tRNA ⇌ a tRNA precursor with a short 3' extension + phosphate  (intracellular)
   Genes: MetaCyc_GI4Q_301_MONOMER

287. MNXR61637_i, EC 3.1.11.6
   H2O + single-stranded DNA ⇌ a single-stranded oligodeoxyribonucleotide + a nucleoside monophosphate  (intracellular)
   Genes: MetaCyc_GI4Q_1311_MONOMER or MetaCyc_GI4Q_1312_MONOMER

288. RXN0-7023
   RNase R degradation substrate RNA: + H2O ⇌ a nucleoside monophosphate + a diribonucleotide:  (intracellular)
   Genes: MetaCyc_GI4Q_1691_MONOMER

289. MNXR36848_i, EC 3.1.13.1
   a nucleoside monophosphate ⇌ RNase II degradation substrate mRNA  (intracellular)
   Genes: MetaCyc_GI4Q_986_MONOMER

290. MNXR37998_i, EC 3.1.13.1
   a tRNA precursor with a 5' extension and a long 3' trailer ⇌ a tRNA precursor with a 5' extension and a short 3' extension + a nucleoside monophosphate  (intracellular)
   Genes: MetaCyc_GI4Q_986_MONOMER